Pathway: Metabolic pathways - Burkholderia vietnamiensis G4 (part 4 of 10)
KEGG pathway bvi01100
Organism: Burkholderia vietnamiensis G4 (Prokaryotes > Bacteria > Betaproteobacteria > Burkholderia)
The steps and any description are KEGG's general ones. This genome's genes are matched to them by orthology.

## Homoprotocatechuate degradation, homoprotocatechuate => 2-oxohept-3-enedioate (module M00533, complete in this genome)
5) 2-Hydroxyhepta-2,4-dienedioate <=> 2-Oxohept-3-enedioate. 2-Oxohept-3-enedioate <=> 2-Hydroxyhepta-2,4-dienedioate (R04134, EC 5.3.3.-). Catalysed by 5-oxopent-3-ene-1,2,5-tricarboxylate decarboxylase / 2-hydroxyhepta-2,4-diene-1,7-dioate isomerase: Bcep1808_4801, Bcep1808_4802.

## Galactonate degradation, De Ley-Doudoroff pathway, galactonate => glycerate-3P (module M00552, complete in this genome)
1) D-Galactonate <=> 2-Dehydro-3-deoxy-D-galactonate. D-Galactonate <=> 2-Dehydro-3-deoxy-D-galactonate + H2O (R03033, EC 4.2.1.6). Catalysed by galactonate dehydratase: Bcep1808_2778.
2) 2-Dehydro-3-deoxy-D-galactonate <=> 2-Dehydro-3-deoxy-6-phospho-D-galactonate. ATP + 2-Dehydro-3-deoxy-D-galactonate <=> ADP + 2-Dehydro-3-deoxy-6-phospho-D-galactonate (R03387, EC 2.7.1.58). Catalysed by 2-dehydro-3-deoxygalactonokinase: Bcep1808_0593.
3) 2-Dehydro-3-deoxy-6-phospho-D-galactonate <=> D-Glyceraldehyde 3-phosphate. 2-Dehydro-3-deoxy-6-phospho-D-galactonate <=> Pyruvate + D-Glyceraldehyde 3-phosphate (R01064, EC 4.1.2.21). Catalysed by 2-dehydro-3-deoxyphosphogalactonate aldolase: Bcep1808_0594.
4) D-Glyceraldehyde 3-phosphate <=> 3-Phospho-D-glyceroyl phosphate. Reaction R01061 (Bcep1808_0612), as in step 6 of module M00001.
5) 3-Phospho-D-glyceroyl phosphate <=> 3-Phospho-D-glycerate. Reaction R01512 (Bcep1808_2743), as in step 7 of module M00001.

## Arginine succinyltransferase pathway, arginine => glutamate (module M00879, complete in this genome)
1) L-Arginine <=> N2-Succinyl-L-arginine. Succinyl-CoA + L-Arginine <=> CoA + N2-Succinyl-L-arginine (R00832, EC 2.3.1.109). Catalysed by arginine N-succinyltransferase: Bcep1808_1100, Bcep1808_1101.
2) N2-Succinyl-L-arginine <=> N2-Succinyl-L-ornithine. N2-Succinyl-L-arginine + 2 H2O <=> N2-Succinyl-L-ornithine + CO2 + 2 Ammonia (R04189, EC 3.5.3.23). Catalysed by succinylarginine dihydrolase: Bcep1808_1103.
3) N2-Succinyl-L-ornithine <=> N-Succinyl-L-glutamate 5-semialdehyde. N2-Succinyl-L-ornithine + 2-Oxoglutarate <=> N-Succinyl-L-glutamate 5-semialdehyde + L-Glutamate (R04217, EC 2.6.1.81). Catalysed by succinylornithine aminotransferase: Bcep1808_1099.
4) N-Succinyl-L-glutamate 5-semialdehyde <=> N-Succinyl-L-glutamate. N-Succinyl-L-glutamate 5-semialdehyde + NAD+ + H2O <=> N-Succinyl-L-glutamate + NADH + H+ (R05049, EC 1.2.1.71). Catalysed by succinylglutamic semialdehyde dehydrogenase: Bcep1808_1102.
5) N-Succinyl-L-glutamate <=> L-Glutamate. N-Succinyl-L-glutamate + H2O <=> L-Glutamate + Succinate (R00411, EC 3.5.1.96). Catalysed by succinylglutamate desuccinylase: Bcep1808_1104.

## Molybdenum cofactor biosynthesis, GTP => molybdenum cofactor (module M00880, complete in this genome)
1) GTP <=> (8S)-3',8-Cyclo-7,8-dihydroguanosine 5'-triphosphate. GTP + S-Adenosyl-L-methionine + Reduced acceptor <=> (8S)-3',8-Cyclo-7,8-dihydroguanosine 5'-triphosphate + 5'-Deoxyadenosine + L-Methionine + Acceptor (R09394, EC 4.1.99.22). Catalysed by GTP 3',8-cyclase: Bcep1808_1029.
2) (8S)-3',8-Cyclo-7,8-dihydroguanosine 5'-triphosphate <=> Precursor Z. (8S)-3',8-Cyclo-7,8-dihydroguanosine 5'-triphosphate + H2O <=> Precursor Z + Diphosphate (R11372, EC 4.6.1.17). Catalysed by cyclic pyranopterin monophosphate synthase: Bcep1808_2753.
3) Precursor Z <=> Molybdopterin. Precursor Z + 2 Thiocarboxy-[sulfur-carrier protein] <=> Molybdopterin + 2 Sulfur-carrier protein (R09395, EC 2.8.1.12). Catalysed by molybdopterin synthase catalytic subunit: Bcep1808_1777.
4) Molybdopterin <=> Adenylated molybdopterin. ATP + Molybdopterin <=> Diphosphate + Adenylated molybdopterin (R09726, EC 2.7.7.75). Catalysed by molybdopterin adenylyltransferase: Bcep1808_0999.
5) Adenylated molybdopterin <=> Molybdoenzyme molybdenum cofactor. Adenylated molybdopterin + Molybdate <=> Molybdoenzyme molybdenum cofactor + AMP + H2O (R09735, EC 2.10.1.1). Catalysed by molybdopterin molybdotransferase: Bcep1808_1027, Bcep1808_1779.

## GDP-D-Rha4N biosynthesis, Fru-6P => GDP-D-Rha4N (module M01006, complete in this genome)
1) D-Fructose 6-phosphate <=> D-Mannose 6-phosphate. D-Mannose 6-phosphate <=> D-Fructose 6-phosphate (R00772, EC 5.3.1.8). Catalysed by mannose-1-phosphate guanylyltransferase / mannose-6-phosphate isomerase: Bcep1808_0815, Bcep1808_4200, Bcep1808_4774, Bcep1808_5609, Bcep1808_6528.
2) D-Mannose 6-phosphate <=> D-Mannose 1-phosphate (R01818, EC 5.4.2.8). Catalysed by phosphomannomutase / phosphoglucomutase: Bcep1808_0826, Bcep1808_6499.
3) D-Mannose 1-phosphate <=> GDP-mannose. GTP + D-Mannose 1-phosphate <=> Diphosphate + GDP-mannose (R00885, EC 2.7.7.13). Catalysed by mannose-1-phosphate guanylyltransferase / mannose-6-phosphate isomerase: Bcep1808_0815, Bcep1808_4200, Bcep1808_4774, Bcep1808_5609, Bcep1808_6528.
4) GDP-mannose <=> GDP-4-dehydro-6-deoxy-D-mannose. GDP-mannose <=> GDP-4-dehydro-6-deoxy-D-mannose + H2O (R00888, EC 4.2.1.47). Catalysed by GDPmannose 4,6-dehydratase: Bcep1808_4472, Bcep1808_6523.
5) GDP-4-dehydro-6-deoxy-D-mannose <=> GDP-4-amino-4,6-dideoxy-alpha-D-mannose. GDP-4-amino-4,6-dideoxy-alpha-D-mannose + 2-Oxoglutarate <=> GDP-4-dehydro-6-deoxy-D-mannose + L-Glutamate (R10460, EC 2.6.1.102). Catalysed by perosamine synthetase: Bcep1808_6005.

## Adenine ribonucleotide biosynthesis, IMP => ADP,ATP (module M00049, complete in this genome)
1) IMP <=> N6-(1,2-Dicarboxyethyl)-AMP. GTP + IMP + L-Aspartate <=> GDP + Orthophosphate + N6-(1,2-Dicarboxyethyl)-AMP (R01135, EC 6.3.4.4). Catalysed by adenylosuccinate synthase: Bcep1808_1728, Bcep1808_5488.
2) N6-(1,2-Dicarboxyethyl)-AMP <=> AMP. N6-(1,2-Dicarboxyethyl)-AMP <=> Fumarate + AMP (R01083, EC 4.3.2.2). Catalysed by adenylosuccinate lyase: Bcep1808_0632.
3) AMP <=> ADP. ATP + AMP <=> 2 ADP (R00127, EC 2.7.4.3). Catalysed by adenylate kinase: Bcep1808_2641.
4) ADP <=> ATP. ATP + NDP <=> ADP + Nucleoside triphosphate (R00331, EC 2.7.4.6). Catalysed by nucleoside-diphosphate kinase: Bcep1808_1742.

## CMP-KDO biosynthesis, ribulose-5P => CMP-KDO (module M00063, complete in this genome)
1) D-Ribulose 5-phosphate <=> D-Arabinose 5-phosphate. D-Arabinose 5-phosphate <=> D-Ribulose 5-phosphate (R01530, EC 5.3.1.13). Catalysed by arabinose-5-phosphate isomerase: Bcep1808_2891.
2) D-Arabinose 5-phosphate <=> 3-Deoxy-D-manno-octulosonate 8-phosphate. 3-Deoxy-D-manno-octulosonate 8-phosphate + Orthophosphate <=> Phosphoenolpyruvate + D-Arabinose 5-phosphate + H2O (R03254, EC 2.5.1.55). Catalysed by 2-dehydro-3-deoxyphosphooctonate aldolase (KDO 8-P synthase): Bcep1808_2187.
3) 3-Deoxy-D-manno-octulosonate 8-phosphate <=> 3-Deoxy-D-manno-octulosonate. 3-Deoxy-D-manno-octulosonate 8-phosphate + H2O <=> 3-Deoxy-D-manno-octulosonate + Orthophosphate (R03350, EC 3.1.3.45). Catalysed by 3-deoxy-D-manno-octulosonate 8-phosphate phosphatase (KDO 8-P phosphatase): Bcep1808_2892.
4) 3-Deoxy-D-manno-octulosonate <=> CMP-3-deoxy-D-manno-octulosonate. CTP + 3-Deoxy-D-manno-octulosonate <=> Diphosphate + CMP-3-deoxy-D-manno-octulosonate (R03351, EC 2.7.7.38). Catalysed by 3-deoxy-manno-octulosonate cytidylyltransferase (CMP-KDO synthetase): Bcep1808_2640.

## Entner-Doudoroff pathway, glucose-6P => glyceraldehyde-3P + pyruvate (module M00008, complete in this genome)
1) beta-D-Glucose 6-phosphate <=> D-Glucono-1,5-lactone 6-phosphate. Reaction R02736 (Bcep1808_0883, Bcep1808_3601), as in step 1 of module M00004.
2) D-Glucono-1,5-lactone 6-phosphate <=> 6-Phospho-D-gluconate. Reaction R02035 (Bcep1808_0882, Bcep1808_2255, Bcep1808_2411), as in step 2 of module M00004.
3) 6-Phospho-D-gluconate <=> 2-Dehydro-3-deoxy-6-phospho-D-gluconate. 6-Phospho-D-gluconate <=> 2-Dehydro-3-deoxy-6-phospho-D-gluconate + H2O (R02036, EC 4.2.1.12). Catalysed by phosphogluconate dehydratase: Bcep1808_0628.
4) 2-Dehydro-3-deoxy-6-phospho-D-gluconate <=> D-Glyceraldehyde 3-phosphate + Pyruvate (R05605, EC 4.1.2.14). Catalysed by 2-dehydro-3-deoxyphosphogluconate aldolase / (4S)-4-hydroxy-2-oxoglutarate aldolase: Bcep1808_0629.

## Assimilatory sulfate reduction, sulfate => H2S (module M00176, complete in this genome)
1) Sulfate <=> Adenylyl sulfate. ATP + Sulfate <=> Diphosphate + Adenylyl sulfate (R00529, EC 2.7.7.4). Catalysed by bifunctional enzyme CysN/CysC: Bcep1808_3209; sulfate adenylyltransferase subunit 1: Bcep1808_2554; sulfate adenylyltransferase subunit 2: Bcep1808_2555, Bcep1808_3207.
2) Adenylyl sulfate <=> 3'-Phosphoadenylyl sulfate. ATP + Adenylyl sulfate <=> ADP + 3'-Phosphoadenylyl sulfate (R00509, EC 2.7.1.25). Catalysed by adenylylsulfate kinase: Bcep1808_0726; bifunctional enzyme CysN/CysC: Bcep1808_3209.
3) 3'-Phosphoadenylyl sulfate <=> Sulfite. Thioredoxin + 3'-Phosphoadenylyl sulfate <=> Thioredoxin disulfide + Sulfite + Adenosine 3',5'-bisphosphate (R02021, EC 1.8.4.8). Catalysed by phosphoadenosine phosphosulfate reductase: Bcep1808_2556.
4) Sulfite <=> Hydrogen sulfide. Hydrogen sulfide + 3 NADP+ + 3 H2O <=> Sulfite + 3 NADPH + 3 H+ (R00858, EC 1.8.1.2). Catalysed by sulfite reductase (NADPH) flavoprotein alpha-component: Bcep1808_5043; sulfite reductase (NADPH) hemoprotein beta-component: Bcep1808_2558, Bcep1808_6068.

## Glycine cleavage system (module M00621, complete in this genome)
1) Glycine + Lipoylprotein <=> [Protein]-S8-aminomethyldihydrolipoyllysine + CO2 (R03425, EC 1.4.4.2). Catalysed by glycine cleavage system P protein (glycine dehydrogenase): Bcep1808_0149.
2) [Protein]-S8-aminomethyldihydrolipoyllysine + Tetrahydrofolate <=> Dihydrolipoylprotein + 5,10-Methylenetetrahydrofolate + Ammonia (R04125, EC 2.1.2.10). Catalysed by glycine cleavage system T protein (aminomethyltransferase): Bcep1808_0151.
3) Dihydrolipoylprotein <=> Lipoylprotein. Dihydrolipoylprotein + NAD+ <=> Lipoylprotein + NADH + H+ (R03815, EC 1.8.1.4). Catalysed by dihydrolipoyl dehydrogenase: Bcep1808_1476, Bcep1808_2215, Bcep1808_5423.
4) From the substrate of step 2: Glycine + Tetrahydrofolate <=> Ammonia + 5,10-Methylenetetrahydrofolate. Glycine + Tetrahydrofolate + NAD+ <=> 5,10-Methylenetetrahydrofolate + Ammonia + CO2 + NADH + H+ (R01221, EC 1.4.1.27). Catalysed by glycine cleavage system P protein (glycine dehydrogenase): Bcep1808_0149; dihydrolipoyl dehydrogenase: Bcep1808_1476, Bcep1808_2215, Bcep1808_5423; glycine cleavage system T protein (aminomethyltransferase): Bcep1808_0151; glycine cleavage system H protein: Bcep1808_0150.

## Catechol ortho-cleavage, catechol => 3-oxoadipate (module M00568, complete in this genome)
1) Catechol <=> cis,cis-Muconate. Catechol + Oxygen <=> cis,cis-Muconate (R00817, EC 1.13.11.1). Catalysed by catechol 1,2-dioxygenase: Bcep1808_4158, Bcep1808_5824.
2) cis,cis-Muconate <=> (S)-5-Oxo-2,5-dihydrofuran-2-acetate (R06989, EC 5.5.1.1). Catalysed by muconate cycloisomerase: Bcep1808_4159.
3) (S)-5-Oxo-2,5-dihydrofuran-2-acetate <=> 2-Oxo-2,3-dihydrofuran-5-acetate (R06990, EC 5.3.3.4). Catalysed by muconolactone D-isomerase: Bcep1808_4157.
4) 2-Oxo-2,3-dihydrofuran-5-acetate <=> 3-Oxoadipate. 2-Oxo-2,3-dihydrofuran-5-acetate + H2O <=> 3-Oxoadipate (R02991, EC 3.1.1.24). Catalysed by 3-oxoadipate enol-lactonase: Bcep1808_3740, Bcep1808_5412.

## Leucine biosynthesis, 2-oxoisovalerate => 2-oxoisocaproate (module M00432, complete in this genome)
1) 3-Methyl-2-oxobutanoic acid + Acetyl-CoA <=> alpha-Isopropylmalate. alpha-Isopropylmalate + CoA <=> Acetyl-CoA + 3-Methyl-2-oxobutanoic acid + H2O (R01213, EC 2.3.3.13). Catalysed by 2-isopropylmalate synthase: Bcep1808_2344, Bcep1808_2917.
2) alpha-Isopropylmalate => (2R,3S)-3-Isopropylmalate. alpha-Isopropylmalate <=> 2-Isopropylmaleate + H2O (R03968, EC 4.2.1.33). Catalysed by 3-isopropylmalate/(R)-2-methylmalate dehydratase large subunit: Bcep1808_4454; 3-isopropylmalate/(R)-2-methylmalate dehydratase small subunit: Bcep1808_4456. Then: (2R,3S)-3-Isopropylmalate <=> 2-Isopropylmaleate + H2O (R04001, EC 4.2.1.33). Catalysed by 3-isopropylmalate/(R)-2-methylmalate dehydratase large subunit: Bcep1808_4454; 3-isopropylmalate/(R)-2-methylmalate dehydratase small subunit: Bcep1808_4456.
3) (2R,3S)-3-Isopropylmalate <=> 4-Methyl-2-oxopentanoate. (2R,3S)-3-Isopropylmalate + NAD+ <=> (2S)-2-Isopropyl-3-oxosuccinate + NADH + H+ (R04426, EC 1.1.1.85). Catalysed by 3-isopropylmalate dehydrogenase: Bcep1808_4457. Then: 4-Methyl-2-oxopentanoate + CO2 <=> (2S)-2-Isopropyl-3-oxosuccinate (R01652). Non-enzymatic.

## Fatty acid biosynthesis, initiation (module M00082, complete in this genome)
1) Acetyl-CoA <=> Malonyl-CoA. ATP + Acetyl-CoA + HCO3- <=> ADP + Orthophosphate + Malonyl-CoA (R00742, EC 6.4.1.2). Catalysed by acetyl-CoA carboxylase, biotin carboxylase subunit: Bcep1808_0579, Bcep1808_3857; acetyl-CoA carboxylase carboxyl transferase subunit alpha: Bcep1808_1978; acetyl-CoA carboxylase carboxyl transferase subunit beta: Bcep1808_4465; acetyl-CoA carboxylase biotin carboxyl carrier protein: Bcep1808_0580, Bcep1808_3858.
2) Malonyl-CoA <=> Malonyl-[acyl-carrier protein]. Malonyl-CoA + Acyl-carrier protein <=> CoA + Malonyl-[acyl-carrier protein] (R01626, EC 2.3.1.39). Catalysed by [acyl-carrier-protein] S-malonyltransferase: Bcep1808_1041, Bcep1808_1229.
3) From the substrate of step 1: Acetyl-CoA <=> Acetyl-[acyl-carrier protein]. Reaction R01624. No gene is listed for this step.
4) Acetyl-[acyl-carrier protein] + Malonyl-[acyl-carrier protein] <=> Acetoacetyl-[acp]. Reaction R04355 (Bcep1808_2871, Bcep1808_5964, Bcep1808_5968, Bcep1808_1044, Bcep1808_4002, Bcep1808_5967), as in step 1 of module M00083.
* Alternative to steps 3-4: Acetyl-CoA + Malonyl-[acyl-carrier protein] <=> Acetoacetyl-[acp]. Acetyl-CoA + Malonyl-[acyl-carrier protein] <=> Acetoacetyl-[acp] + CoA + CO2 (R10707, EC 2.3.1.180). Catalysed by 3-oxoacyl-[acyl-carrier-protein] synthase III: Bcep1808_1040, Bcep1808_5761, Bcep1808_5762.

## dTDP-L-Rha biosynthesis, Glc-1P => dTDP-L-Rha (module M00793, complete in this genome)
1) D-Glucose 1-phosphate <=> dTDP-glucose. dTTP + D-Glucose 1-phosphate <=> Diphosphate + dTDP-glucose (R02328, EC 2.7.7.24). Catalysed by glucose-1-phosphate thymidylyltransferase: Bcep1808_0806, Bcep1808_3215.
2) dTDP-glucose <=> dTDP-4-oxo-6-deoxy-D-glucose. dTDP-glucose <=> dTDP-4-oxo-6-deoxy-D-glucose + H2O (R06513, EC 4.2.1.46). Catalysed by dTDP-glucose 4,6-dehydratase: Bcep1808_0805, Bcep1808_3218.
3) dTDP-4-oxo-6-deoxy-D-glucose <=> dTDP-4-dehydro-beta-L-rhamnose (R06514, EC 5.1.3.13). Catalysed by dTDP-4-dehydrorhamnose 3,5-epimerase: Bcep1808_0807, Bcep1808_3214.
4) dTDP-4-dehydro-beta-L-rhamnose <=> dTDP-L-rhamnose. dTDP-L-rhamnose + NADP+ <=> dTDP-4-dehydro-beta-L-rhamnose + NADPH + H+ (R02777, EC 1.1.1.133). Catalysed by dTDP-4-dehydrorhamnose reductase: Bcep1808_0808, Bcep1808_3216, Bcep1808_6595.

## Lipoic acid biosynthesis, plants and bacteria, octanoyl-ACP => dihydrolipoyl-E2/H (module M00881, complete in this genome)
1) Octanoyl-[acp] <=> [Lipoyl-carrier protein E2]-N6-octanoyl-L-lysine. Octanoyl-[acp] + Lipoyl-carrier protein E2 <=> [Lipoyl-carrier protein E2]-N6-octanoyl-L-lysine + Acyl-carrier protein (R12427, EC 2.3.1.181). Catalysed by lipoyl(octanoyl) transferase: Bcep1808_2984.
2) [Lipoyl-carrier protein E2]-N6-octanoyl-L-lysine <=> Enzyme N6-(dihydrolipoyl)lysine. [Lipoyl-carrier protein E2]-N6-octanoyl-L-lysine + [Fe-S] cluster scaffold protein carrying a [4Fe-4S]2+ cluster + 2 S-Adenosyl-L-methionine + 2 Reduced [2Fe-2S] ferredoxin + 8 H+ <=> Enzyme N6-(dihydrolipoyl)lysine + [Fe-S] cluster scaffold protein + 2 Hydrogen sulfide + 4 Fe2+ + 2 L-Methionine + 2 5'-Deoxyadenosine + 2 Oxidized [2Fe-2S] ferredoxin (R12423, EC 2.8.1.8). Catalysed by lipoyl synthase: Bcep1808_1763, Bcep1808_2983.
3) From the substrate of step 1: Octanoyl-[acp] <=> [Glycine cleavage system H]-N6-octanoyl-L-lysine. Octanoyl-[acp] + Glycine cleavage system H <=> [Glycine cleavage system H]-N6-octanoyl-L-lysine + Acyl-carrier protein (R12428, EC 2.3.1.181). Catalysed by lipoyl(octanoyl) transferase: Bcep1808_2984.
4) [Glycine cleavage system H]-N6-octanoyl-L-lysine <=> Dihydrolipoylprotein. [Glycine cleavage system H]-N6-octanoyl-L-lysine + [Fe-S] cluster scaffold protein carrying a [4Fe-4S]2+ cluster + 2 S-Adenosyl-L-methionine + 2 Reduced [2Fe-2S] ferredoxin + 8 H+ <=> Dihydrolipoylprotein + [Fe-S] cluster scaffold protein + 2 Hydrogen sulfide + 4 Fe2+ + 2 L-Methionine + 2 5'-Deoxyadenosine + 2 Oxidized [2Fe-2S] ferredoxin (R12424, EC 2.8.1.8). Catalysed by lipoyl synthase: Bcep1808_1763, Bcep1808_2983.

## Hydroxyproline degradation, trans-4-hydroxy-L-proline => 2-oxoglutarate (module M00948, complete in this genome)
1) Hydroxyproline <=> cis-4-Hydroxy-D-proline (R03296, EC 5.1.1.8). Catalysed by 4-hydroxyproline epimerase: Bcep1808_4702.
2) cis-4-Hydroxy-D-proline <=> 1-Pyrroline-4-hydroxy-2-carboxylate. cis-4-Hydroxy-D-proline + Acceptor <=> 1-Pyrroline-4-hydroxy-2-carboxylate + Reduced acceptor (R11428, EC 1.5.99.-). Catalysed by D-hydroxyproline dehydrogenase subunit beta: Bcep1808_4703; D-hydroxyproline dehydrogenase subunit alpha: Bcep1808_4705; D-hydroxyproline dehydrogenase subunit gamma: Bcep1808_3403, Bcep1808_4072, Bcep1808_4704.
3) 1-Pyrroline-4-hydroxy-2-carboxylate <=> 2,5-Dioxopentanoate. 1-Pyrroline-4-hydroxy-2-carboxylate + H2O <=> 2,5-Dioxopentanoate + Ammonia (R02280, EC 3.5.4.22). Catalysed by 1-pyrroline-4-hydroxy-2-carboxylate deaminase: Bcep1808_6576.
4) 2,5-Dioxopentanoate <=> 2-Oxoglutarate. 2,5-Dioxopentanoate + NADP+ + H2O <=> 2-Oxoglutarate + NADPH + H+ (R00264, EC 1.2.1.26, 1.2.1.3). Catalysed by aldehyde dehydrogenase (NAD+): Bcep1808_1698, Bcep1808_2504, Bcep1808_6409, Bcep1808_6589; 2,5-dioxopentanoate dehydrogenase: Bcep1808_3562, Bcep1808_4700.

## Guanine ribonucleotide degradation, GMP => Urate (module M00959, complete in this genome)
1) GMP <=> Guanosine. GMP + H2O <=> Guanosine + Orthophosphate (R01227, EC 3.1.3.5). Catalysed by 5'/3'-nucleotidase: Bcep1808_1750.
2) Guanosine <=> Guanine. Guanosine + Orthophosphate <=> Guanine + alpha-D-Ribose 1-phosphate (R02147, EC 2.4.2.1). Catalysed by purine-nucleoside/S-methyl-5'-thioadenosine phosphorylase / adenosine deaminase: Bcep1808_1719; purine/pyrimidine-nucleoside phosphorylase: Bcep1808_5077.
3) Guanine <=> Xanthine. Guanine + H2O <=> Xanthine + Ammonia (R01676, EC 3.5.4.3). Catalysed by guanine deaminase: Bcep1808_0938.
4) Xanthine <=> Urate. Reaction R02103 (Bcep1808_3040, Bcep1808_3041, Bcep1808_0769, Bcep1808_0770, Bcep1808_3042), as in step 1 of module M00546.

## Ectoine degradation, ectoine => aspartate (module M00919, complete in this genome)
1) Ectoine <=> N(alpha)-Acetyl-L-2,4-diaminobutyrate. Ectoine + H2O <=> N(alpha)-Acetyl-L-2,4-diaminobutyrate (R09800, EC 3.5.4.44). Catalysed by ectoine hydrolase: Bcep1808_5462.
2) N(alpha)-Acetyl-L-2,4-diaminobutyrate <=> L-2,4-Diaminobutanoate. N(alpha)-Acetyl-L-2,4-diaminobutyrate + H2O <=> L-2,4-Diaminobutanoate + Acetate (R09801, EC 3.5.1.125). Catalysed by N2-acetyl-L-2,4-diaminobutanoate deacetylase: Bcep1808_5461.
3) L-2,4-Diaminobutanoate <=> L-Aspartate 4-semialdehyde. L-Glutamate + L-Aspartate 4-semialdehyde <=> 2-Oxoglutarate + L-2,4-Diaminobutanoate (R06977, EC 2.6.1.76). Catalysed by L-2,4-diaminobutyrate transaminase: Bcep1808_5458.
4) L-Aspartate 4-semialdehyde <=> L-Aspartate. L-Aspartate 4-semialdehyde + NAD+ + H2O <=> L-Aspartate + NADH + H+ (R09805, EC 1.2.1.-). Catalysed by aspartate-semialdehyde dehydrogenase: Bcep1808_5459.

## UDP-MurNAc biosynthesis, anhMurNAc => UDP-MurNAc (module M00996, complete in this genome)
1) 1,6-Anhydro-N-acetyl-beta-muramate <=> N-Acetylmuramic acid 6-phosphate. ATP + 1,6-Anhydro-N-acetyl-beta-muramate + H2O <=> ADP + N-Acetylmuramic acid 6-phosphate (R12755, EC 2.7.1.170). Catalysed by anhydro-N-acetylmuramic acid kinase: Bcep1808_0648.
2) N-Acetylmuramic acid 6-phosphate <=> N-Acetylmuramate. N-Acetylmuramic acid 6-phosphate + H2O <=> N-Acetylmuramate + Orthophosphate (R11785, EC 3.1.3.105). Catalysed by N-acetyl-D-muramate 6-phosphate phosphatase: Bcep1808_0958.
3) N-Acetylmuramate <=> N-Acetylmuramic acid alpha-1-phosphate. N-Acetylmuramate + ATP <=> N-Acetylmuramic acid alpha-1-phosphate + ADP (R11024, EC 2.7.1.221). Catalysed by N-acetylmuramate 1-kinase: Bcep1808_2813.
4) N-Acetylmuramic acid alpha-1-phosphate <=> UDP-N-acetylmuramate. N-Acetylmuramic acid alpha-1-phosphate + UTP <=> UDP-N-acetylmuramate + Diphosphate (R11025, EC 2.7.7.99). Catalysed by N-acetyl-alpha-D-muramate 1-phosphate uridylyltransferase: Bcep1808_2814.

## Serine biosynthesis, glycerate-3P => serine (module M00020, complete in this genome)
1) 3-Phospho-D-glycerate <=> 3-Phosphonooxypyruvate. 3-Phospho-D-glycerate + NAD+ <=> 3-Phosphonooxypyruvate + NADH + H+ (R01513, EC 1.1.1.95). Catalysed by D-3-phosphoglycerate dehydrogenase / 2-oxoglutarate reductase: Bcep1808_3291.
2) 3-Phosphonooxypyruvate <=> O-Phospho-L-serine. O-Phospho-L-serine + 2-Oxoglutarate <=> 3-Phosphonooxypyruvate + L-Glutamate (R04173, EC 2.6.1.52). Catalysed by phosphoserine aminotransferase: Bcep1808_0963.
3) O-Phospho-L-serine <=> L-Serine. O-Phospho-L-serine + H2O <=> L-Serine + Orthophosphate (R00582, EC 3.1.3.3). Catalysed by phosphoserine phosphatase: Bcep1808_1709.

## Phenylalanine biosynthesis, chorismate => phenylpyruvate => phenylalanine (module M00024, complete in this genome)
1) Chorismate <=> Prephenate (R01715, EC 5.4.99.5). Catalysed by chorismate mutase: Bcep1808_0927; chorismate mutase / prephenate dehydratase: Bcep1808_0964.
2) Prephenate <=> Phenylpyruvate. Prephenate <=> Phenylpyruvate + H2O + CO2 (R01373, EC 4.2.1.51, 4.2.1.91). Catalysed by cyclohexadienyl dehydratase: Bcep1808_0119; chorismate mutase / prephenate dehydratase: Bcep1808_0964.
3) Phenylpyruvate <=> L-Phenylalanine. L-Phenylalanine + 2-Oxoglutarate <=> Phenylpyruvate + L-Glutamate (R00694, EC 2.6.1.57, 2.6.1.9). Catalysed by histidinol-phosphate aminotransferase: Bcep1808_0405, Bcep1808_2910, Bcep1808_4932; aromatic-amino-acid transaminase: Bcep1808_2296, Bcep1808_4882.

## Proline biosynthesis, glutamate => proline (module M00015, complete in this genome)
1) L-Glutamate <=> L-Glutamyl 5-phosphate. ATP + L-Glutamate <=> ADP + L-Glutamyl 5-phosphate (R00239, EC 2.7.2.11). Catalysed by glutamate 5-kinase: Bcep1808_0560.
2) L-Glutamyl 5-phosphate <=> L-Glutamate 5-semialdehyde. L-Glutamate 5-semialdehyde + Orthophosphate + NADP+ <=> L-Glutamyl 5-phosphate + NADPH + H+ (R03313, EC 1.2.1.41). Catalysed by glutamate-5-semialdehyde dehydrogenase: Bcep1808_0625.
3) L-Glutamate 5-semialdehyde <=> (S)-1-Pyrroline-5-carboxylate. L-Glutamate 5-semialdehyde <=> (S)-1-Pyrroline-5-carboxylate + H2O (R03314). Non-enzymatic.
4) (S)-1-Pyrroline-5-carboxylate <=> L-Proline. L-Proline + NADP+ <=> (S)-1-Pyrroline-5-carboxylate + NADPH + H+ (R01251, EC 1.5.1.2). Catalysed by pyrroline-5-carboxylate reductase: Bcep1808_0691.

## Acylglycerol degradation (module M00098, complete in this genome)
1) Triacylglycerol <=> 1,2-Diacyl-sn-glycerol. Triacylglycerol + H2O <=> 1,2-Diacyl-sn-glycerol + Fatty acid (R02250, EC 3.1.1.3). Catalysed by triacylglycerol lipase: Bcep1808_4391, Bcep1808_4392.
2) 1,2-Diacyl-sn-glycerol <=> 1-Acylglycerol. 1,2-Diacyl-sn-glycerol + H2O <=> 1-Acylglycerol + Fatty acid (R02687, EC 3.1.1.3). Catalysed by triacylglycerol lipase: Bcep1808_4391, Bcep1808_4392.
3) 1-Acylglycerol <=> Glycerol. 1-Acylglycerol + H2O <=> Glycerol + Fatty acid (R01351, EC 3.1.1.23). Catalysed by acylglycerol lipase: Bcep1808_0979.

## UDP-Glc biosynthesis, Glc => UDP-Glc (module M00549, complete in this genome)
1) alpha-D-Glucose <=> alpha-D-Glucose 6-phosphate. Reaction R01786 (Bcep1808_0881), as in step 1 of module M00001.
2) alpha-D-Glucose 6-phosphate <=> D-Glucose 1-phosphate. D-Glucose 1-phosphate <=> alpha-D-Glucose 6-phosphate (R00959, EC 5.4.2.2). Catalysed by phosphomannomutase / phosphoglucomutase: Bcep1808_0826, Bcep1808_6499.
3) D-Glucose 1-phosphate <=> UDP-glucose. UTP + D-Glucose 1-phosphate <=> Diphosphate + UDP-glucose (R00289, EC 2.7.7.9). Catalysed by UTP--glucose-1-phosphate uridylyltransferase: Bcep1808_1402, Bcep1808_4479, Bcep1808_6508.

## Betaine biosynthesis, choline => betaine (module M00555, complete in this genome)
1) Choline <=> Betaine aldehyde. Choline + Acceptor <=> Betaine aldehyde + Reduced acceptor (R01025, EC 1.1.99.1). Catalysed by choline dehydrogenase: Bcep1808_3431.
2) Betaine aldehyde <=> Betaine. Betaine aldehyde + NAD+ + H2O <=> Betaine + NADH + 2 H+ (R02565, EC 1.2.1.8). Catalysed by betaine-aldehyde dehydrogenase: Bcep1808_3430, Bcep1808_4306. Alternatively: Betaine aldehyde + NADP+ + H2O <=> Betaine + NADPH + 2 H+ (R02566, EC 1.2.1.8). Catalysed by betaine-aldehyde dehydrogenase: Bcep1808_3430, Bcep1808_4306.

## Dissimilatory nitrate reduction, nitrate => ammonia (module M00530, complete in this genome)
1) Nitrate <=> Nitrite. Nitrite + Acceptor + H2O <=> Nitrate + Reduced acceptor (R00798, EC 1.7.99.-). Catalysed by nitrate reductase / nitrite oxidoreductase, alpha subunit: Bcep1808_5656; nitrate reductase / nitrite oxidoreductase, beta subunit: Bcep1808_5657; nitrate reductase gamma subunit: Bcep1808_5659. Alternatively: Nitrate + Hydroquinone <=> Nitrite + Quinone + H2O (R09497, EC 1.7.5.1). Catalysed by nitrate reductase / nitrite oxidoreductase, alpha subunit: Bcep1808_5656; nitrate reductase / nitrite oxidoreductase, beta subunit: Bcep1808_5657; nitrate reductase gamma subunit: Bcep1808_5659.
2) Nitrite <=> Ammonia. Ammonia + 3 NAD+ + 2 H2O <=> Nitrite + 3 NADH + 3 H+ (R00787, EC 1.7.1.15). Catalysed by nitrite reductase (NADH) large subunit: Bcep1808_5045; nitrite reductase (NADH) small subunit: Bcep1808_5044.

## Phthalate degradation, phthalate => protocatechuate (module M00623, complete in this genome)
1) Phthalate <=> cis-4,5-Dihydroxycyclohexa-1(6),2-diene-1,2-dicarboxylate. Phthalate + Oxygen + NADH + H+ <=> cis-4,5-Dihydroxycyclohexa-1(6),2-diene-1,2-dicarboxylate + NAD+ (R03630, EC 1.14.12.7). Catalysed by phthalate 4,5-dioxygenase: Bcep1808_4273; phthalate 4,5-dioxygenase reductase component: Bcep1808_4266.
2) cis-4,5-Dihydroxycyclohexa-1(6),2-diene-1,2-dicarboxylate <=> 4,5-Dihydroxyphthalate. cis-4,5-Dihydroxycyclohexa-1(6),2-diene-1,2-dicarboxylate + NAD+ <=> 4,5-Dihydroxyphthalate + NADH + H+ (R05275, EC 1.3.1.64). Catalysed by phthalate 4,5-cis-dihydrodiol dehydrogenase: Bcep1808_4272.
3) 4,5-Dihydroxyphthalate <=> 3,4-Dihydroxybenzoate. 4,5-Dihydroxyphthalate <=> 3,4-Dihydroxybenzoate + CO2 (R01635, EC 4.1.1.55). Catalysed by 4,5-dihydroxyphthalate decarboxylase: Bcep1808_4268, Bcep1808_4307.

## Phosphatidylethanolamine (PE) biosynthesis, PA => PS => PE (module M00093, complete in this genome)
1) Phosphatidate <=> CDP-diacylglycerol. CTP + Phosphatidate <=> Diphosphate + CDP-diacylglycerol (R01799, EC 2.7.7.41). Catalysed by phosphatidate cytidylyltransferase: Bcep1808_1342, Bcep1808_1920.
2) CDP-diacylglycerol <=> Phosphatidylserine. CDP-diacylglycerol + L-Serine <=> CMP + Phosphatidylserine (R01800, EC 2.7.8.8). Catalysed by CDP-diacylglycerol---serine O-phosphatidyltransferase: Bcep1808_2345.
3) Phosphatidylserine <=> Phosphatidylethanolamine. Phosphatidylserine <=> Phosphatidylethanolamine + CO2 (R02055, EC 4.1.1.65). Catalysed by phosphatidylserine decarboxylase: Bcep1808_2346, Bcep1808_5742.

## Arginine biosynthesis, ornithine => arginine (module M00844, complete in this genome)
1) Carbamoyl phosphate + L-Ornithine <=> L-Citrulline. Carbamoyl phosphate + L-Ornithine <=> Orthophosphate + L-Citrulline (R01398, EC 2.1.3.3). Catalysed by ornithine carbamoyltransferase: Bcep1808_2646.
2) L-Citrulline + L-Aspartate <=> N-(L-Arginino)succinate. ATP + L-Citrulline + L-Aspartate <=> AMP + Diphosphate + N-(L-Arginino)succinate (R01954, EC 6.3.4.5). Catalysed by argininosuccinate synthase: Bcep1808_4112.
3) N-(L-Arginino)succinate <=> L-Arginine + Fumarate. N-(L-Arginino)succinate <=> Fumarate + L-Arginine (R01086, EC 4.3.2.1). Catalysed by argininosuccinate lyase: Bcep1808_2513, Bcep1808_5167.

## GDP-6-deoxy-Tal biosynthesis, GDP-Man => GDP-6-deoxy-Tal (module M01019, complete in this genome)
1) GDP-mannose <=> GDP-4-dehydro-6-deoxy-D-mannose. Reaction R00888 (Bcep1808_4472, Bcep1808_6523), as in step 4 of module M01006.
2) GDP-4-dehydro-6-deoxy-D-mannose <=> GDP-6-deoxy-D-talose. GDP-6-deoxy-D-talose + NAD+ <=> GDP-4-dehydro-6-deoxy-D-mannose + NADH + H+ (R03396, EC 1.1.1.135). Catalysed by GDP-6-deoxy-D-talose 4-dehydrogenase: Bcep1808_4471. Alternatively: GDP-6-deoxy-D-talose + NADP+ <=> GDP-4-dehydro-6-deoxy-D-mannose + NADPH + H+ (R03398, EC 1.1.1.135). Catalysed by GDP-6-deoxy-D-talose 4-dehydrogenase: Bcep1808_4471.

## Cysteine biosynthesis, serine => cysteine (module M00021, complete in this genome)
1) L-Serine <=> O-Acetyl-L-serine. L-Serine + Acetyl-CoA <=> O-Acetyl-L-serine + CoA (R00586, EC 2.3.1.30). Catalysed by serine O-acetyltransferase: Bcep1808_1985, Bcep1808_3748, Bcep1808_5986.
2) O-Acetyl-L-serine + Hydrogen sulfide <=> L-Cysteine. O-Acetyl-L-serine + Hydrogen sulfide <=> L-Cysteine + Acetate (R00897, EC 2.5.1.47). Catalysed by cysteine synthase: Bcep1808_5166.

## Glutathione biosynthesis, glutamate => glutathione (module M00118, complete in this genome)
1) L-Glutamate <=> gamma-L-Glutamyl-L-cysteine. ATP + L-Glutamate + L-Cysteine <=> ADP + Orthophosphate + gamma-L-Glutamyl-L-cysteine (R00894, EC 6.3.2.2). Catalysed by glutamate---cysteine ligase: Bcep1808_2964, Bcep1808_3298; glutamate---cysteine ligase / carboxylate-amine ligase: Bcep1808_0078.
2) gamma-L-Glutamyl-L-cysteine <=> Glutathione. ATP + gamma-L-Glutamyl-L-cysteine + Glycine <=> ADP + Orthophosphate + Glutathione (R00497, EC 6.3.2.3). Catalysed by glutathione synthase: Bcep1808_2963.

## Benzene degradation, benzene => catechol (module M00548, complete in this genome)
1) Benzene <=> Phenol. Benzene + Oxygen + NADH + H+ <=> Phenol + NAD+ + H2O (R10042, EC 1.14.13.244). Catalysed by phenol/toluene 2-monooxygenase (NADH) P3/A3: Bcep1808_7596; phenol/toluene 2-monooxygenase (NADH) P1/A1: Bcep1808_7594; phenol/toluene 2-monooxygenase (NADH) P2/A2: Bcep1808_7595; phenol/toluene 2-monooxygenase (NADH) P4/A4: Bcep1808_7597; phenol/toluene 2-monooxygenase (NADH) P5/A5: Bcep1808_7598; phenol/toluene 2-monooxygenase (NADH) P0/A0: Bcep1808_7593.
2) Phenol <=> Catechol. Phenol + Oxygen + NADH + H+ <=> Catechol + NAD+ + H2O (R10043, EC 1.14.13.244). Catalysed by phenol/toluene 2-monooxygenase (NADH) P3/A3: Bcep1808_7596; phenol/toluene 2-monooxygenase (NADH) P1/A1: Bcep1808_7594; phenol/toluene 2-monooxygenase (NADH) P2/A2: Bcep1808_7595; phenol/toluene 2-monooxygenase (NADH) P4/A4: Bcep1808_7597; phenol/toluene 2-monooxygenase (NADH) P5/A5: Bcep1808_7598; phenol/toluene 2-monooxygenase (NADH) P0/A0: Bcep1808_7593.

## Anthranilate degradation, anthranilate => catechol (module M00637, complete in this genome)
1) Anthranilate <=> Catechol. Anthranilate + Oxygen + NADH + H+ <=> Catechol + Ammonia + CO2 + NAD+ (R00823, EC 1.14.12.1). Catalysed by anthranilate 1,2-dioxygenase large subunit: Bcep1808_4162; anthranilate 1,2-dioxygenase small subunit: Bcep1808_4163; anthranilate 1,2-dioxygenase ferredoxin component: Bcep1808_4164; anthranilate 1,2-dioxygenase ferredoxin reductase component: Bcep1808_4165. Alternatively: Anthranilate + Oxygen + NADPH + H+ <=> Catechol + Ammonia + CO2 + NADP+ (R00825, EC 1.14.12.1). Catalysed by anthranilate 1,2-dioxygenase large subunit: Bcep1808_4162; anthranilate 1,2-dioxygenase small subunit: Bcep1808_4163; anthranilate 1,2-dioxygenase ferredoxin component: Bcep1808_4164; anthranilate 1,2-dioxygenase ferredoxin reductase component: Bcep1808_4165.

## Phosphate acetyltransferase-acetate kinase pathway, acetyl-CoA => acetate (module M00579, complete in this genome)
1) Acetyl-CoA <=> Acetyl phosphate. Acetyl-CoA + Orthophosphate <=> CoA + Acetyl phosphate (R00230, EC 2.3.1.8). Catalysed by phosphate acetyltransferase: Bcep1808_5358, Bcep1808_6175.
2) Acetyl phosphate <=> Acetate. ATP + Acetate <=> ADP + Acetyl phosphate (R00315, EC 2.7.2.1). Catalysed by acetate kinase: Bcep1808_5357, Bcep1808_6166, Bcep1808_6176, Bcep1808_6333.

## Proline degradation, proline => glutamate (module M00970, complete in this genome)
1) L-Proline <=> (S)-1-Pyrroline-5-carboxylate. L-Proline + Quinone <=> (S)-1-Pyrroline-5-carboxylate + Hydroquinone (R01253, EC 1.5.5.2). Catalysed by RHH-type transcriptional regulator, proline utilization regulon repressor / proline dehydrogenase / delta 1-pyrroline-5-carboxylate dehydrogenase: Bcep1808_0122.
2) (S)-1-Pyrroline-5-carboxylate <=> L-Glutamate 5-semialdehyde. L-Glutamate 5-semialdehyde <=> (S)-1-Pyrroline-5-carboxylate + H2O (R03314). Non-enzymatic.
3) L-Glutamate 5-semialdehyde <=> L-Glutamate. L-Glutamate 5-semialdehyde + NADP+ + H2O <=> L-Glutamate + NADPH + H+ (R13148, EC 1.2.1.88). Catalysed by RHH-type transcriptional regulator, proline utilization regulon repressor / proline dehydrogenase / delta 1-pyrroline-5-carboxylate dehydrogenase: Bcep1808_0122.
